Gut microbiome atlas model msp_0977: Alanine, aspartate and glutamate metabolism
Organism: Flavonifractor sp. 2789STDY5834895 & sp. 2789STDY5834937 /  [Clostridium] sp. 2789STDY5608878 (metagenomic species pangenome msp_0977)
17 reactions.
The model file names no subsystems; reactions are grouped by the subsystem or pathway that their identifiers have in BiGG, VMH, KEGG or MetaCyc, so a group may be only a fragment of its pathway.

1. 2-Oxoglutaramate amidohydrolase (rxn00200), EC 3.5.1.3
   H2O + 2-Oxoglutaramate => NH3 + 2-Oxoglutarate  (cytosol)

2. L-Glutamate:NADP+ oxidoreductase (transaminating) (rxn00085), EC 1.4.1.13
   NADPH + 2-Oxoglutarate + L-Glutamine + H+ => NADP + 2 L-Glutamate  (cytosol)

3. L-Glutamate:ammonia ligase (ADP-forming) (rxn00187), EC 6.3.1.2
   ATP + NH3 + L-Glutamate => ADP + Phosphate + L-Glutamine + H+  (cytosol)

4. L-Glutamine amidohydrolase (rxn00189), EC 3.5.1.2, 3.5.1.38, 6.3.5.5
   H2O + L-Glutamine => NH3 + L-Glutamate  (cytosol)

5. L-Glutamate 1-carboxy-lyase (rxn00194), EC 4.1.1.15, 4.1.1.19
   L-Glutamate + H+ => CO2 + GABA  (cytosol)

6. 4-Aminobutanoate:2-oxoglutarate aminotransferase (rxn01204), EC 2.6.1.19
   2-Oxoglutarate + GABA <=> L-Glutamate + 4-Oxobutanoate  (cytosol)

7. L-Aspartate:2-oxoglutarate aminotransferase (rxn00260), EC 2.6.1.1
   2-Oxoglutarate + L-Aspartate <=> L-Glutamate + Oxaloacetate  (cytosol)

8. L-aspartate:L-glutamine amido-ligase (AMP-forming) (rxn00416), EC 6.3.5.4
   H2O + ATP + L-Aspartate + L-Glutamine => PPi + AMP + L-Glutamate + L-Asparagine  (cytosol)

9. L-Asparagine amidohydrolase (rxn00342), EC 3.5.1.1, 3.5.1.38
   H2O + L-Asparagine => NH3 + L-Aspartate  (cytosol)

10. L-Aspartate:ammonia ligase (AMP-forming) (rxn00340), EC 6.3.1.1
   ATP + NH3 + L-Aspartate => PPi + AMP + L-Asparagine  (cytosol)

11. L-Aspartate racemase (rxn00348), EC 5.1.1.13
   L-Aspartate <=> D-Aspartate  (cytosol)

12. L-Citrulline:L-aspartate ligase (AMP-forming) (rxn01434), EC 6.3.4.5
   ATP + L-Aspartate + Citrulline <=> PPi + AMP + L-Argininosuccinate  (cytosol)

13. N-(L-Argininosuccinate) arginie-lyase (rxn00802), EC 4.3.2.1
   L-Argininosuccinate => L-Arginine + Fumarate  (cytosol)

14. L-Glutamine:D-fructose-6-phosphate aminotransferase (hexose (rxn00555), EC 2.6.1.16
   L-Glutamine + D-fructose-6-phosphate => L-Glutamate + D-Glucosamine phosphate  (cytosol)

15. L-Glutamate:NADP+ oxidoreductase (deaminating) (rxn00184), EC 1.4.1.3, 1.4.1.4
   NADPH + NH3 + 2-Oxoglutarate + H+ => H2O + NADP + L-Glutamate  (cytosol)

16. 2-Oxosuccinamate amidohydrolase (rxn00254), EC 3.5.1.3
   H2O + 2-Oxosuccinamate => NH3 + Oxaloacetate  (cytosol)

17. L-Alanine:NAD+ oxidoreductase (deaminating) (rxn00278), EC 1.4.1.1
   NADH + NH3 + Pyruvate + H+ => H2O + NAD + L-Alanine  (cytosol)